Energy Metabolism in an organism or community that the file does not name
Subsystem of SRR9205619.asm1 (Gibbons-Lab/2021_microbiome_course_data), a genome-scale metabolic model of an organism or community that the file does not name. It holds 6 reactions and 10 genes.
The model file names no subsystems; reactions are grouped by the subsystem or pathway that their identifiers have in BiGG, VMH, KEGG or MetaCyc, so a group may be only a fragment of its pathway.

- 2 Ferrocytochrome C [cytosol] + 4 H+ [cytosol] + 0.5 O2 [cytosol] => 2 Ferricytochrome c [cytosol] + H2O [cytosol] + 2 H+ [periplasm]. Cytochrome-c oxidase (2 protons translocated) periplasm (EC 1.9.3.1), encoded by k141_29_1 and k141_615_2.
- Ferricytochrome c + Ferrocytochrome c C42H53FeN8O6S2 <=> Ferricytochrome b + Ferrocytochrome C in the cytosol. Cytochrome b Cytochrome c electron transfer, encoded by k141_3218_2.
- 2 Ferricytochrome b [cytosol] + Menaquinol 8 [cytosol] => 2 Ferrocytochrome c C42H53FeN8O6S2 [cytosol] + 2 H+ [periplasm] + Menaquinone 8 [cytosol]. Cytochrome b Menaquinone oxidoreductase, no gene assigned.
- FADH2 + Menaquinone 8 => FAD + Menaquinol 8 in the cytosol. Menaquinone:FAD oxidoreductase, encoded by k141_1750_155 or (k141_1750_155 and k141_1750_156).
- Formate [periplasm] + 3 H+ [cytosol] + Menaquinone 8 [cytosol] => CO2 [periplasm] + 2 H+ [periplasm] + Menaquinol 8 [cytosol]. Formate Dehydrogenase (menaquinone-8) (periplasm) 2 protons (EC 1.2.2.1), encoded by k141_1246_1 and k141_2601_1.
- Hydrogen [cytosol] + 2 H+ [cytosol] + Menaquinone 8 [cytosol] => 2 H+ [extracellular space] + Menaquinol 8 [cytosol]. Hydrogenase (menaquinone8: 2 protons), encoded by k141_233_2 and k141_2744_1 and k141_2744_2.

Genes: k141_29_1, k141_615_2, k141_3218_2, k141_1750_155, k141_1750_156, k141_1246_1, k141_2601_1, k141_233_2, k141_2744_1, k141_2744_2